Fructose and mannose metabolism in Shigella flexneri 2a str. 2457T
Subsystem of Shigella flexneri 2a str. 2457T (ModelSEED/ProjectNotebooks), a genome-scale metabolic model of Shigella flexneri 2a str. 2457T. It holds 14 reactions and 14 genes.
The model file names no subsystems; reactions are grouped by the subsystem or pathway that their identifiers have in BiGG, VMH, KEGG or MetaCyc, so a group may be only a fragment of its pathway.

1. D-Fructose 1-phosphate D-glyceraldehyde-3-phosphate-lyase, EC 4.1.2.13
   D-fructose-1-phosphate <-> D-Glyceraldehyde + Glycerone-phosphate  (cytosol)
   Genes: peg_2662

2. L-Fuculose-1-phosphate lactaldehyde-lyase, EC 4.1.2.17
   L-Fuculose1-phosphate <-> L-Lactaldehyde + Glycerone-phosphate  (cytosol)
   Genes: peg_2575

3. L-Rhamnulose-1-phosphate lactaldehyde-lyase, EC 4.1.2.19
   L-Rhamnulose 1-phosphate <-> L-Lactaldehyde + Glycerone-phosphate  (cytosol)
   Genes: peg_3233

4. ATP:D-fructose-1-phosphate 6-phosphotransferase, EC 2.7.1.56
   D-fructose-1-phosphate + ATP <-> D-fructose-1,6-bisphosphate + ADP  (cytosol)
   Genes: peg_2038

5. rxn02313, EC 1.1.1.-
   H+ + L-Sorbose 1P + NADPH <-> NADP + Sorbitol 6-phosphate  (cytosol)
   Genes: peg_3133

6. D-sorbitol-6-phosphate:NAD 2-oxidoreductase, EC 1.1.1.140
   Sorbitol 6-phosphate + NAD <-> NADH + H+ + D-fructose-6-phosphate  (cytosol)
   Genes: peg_2493

7. L-Rhamnose ketol-isomerase, EC 5.3.1.14
   L-Rhamnose <-> L-Rhamnulose  (cytosol)
   Genes: peg_3232

8. ATP:L-rhamnulose 1-phosphotransferase, EC 2.7.1.5
   L-Rhamnulose + ATP <-> L-Rhamnulose 1-phosphate + ADP  (cytosol)
   Genes: peg_3231

9. GDP-L-fucose:NADP+ 4-oxidoreductase (3,5-epimerizing), EC 1.1.1.271
   NADP + GDP-L-fucose <-> H+ + GDP-4-dehydro-D-rhamnose + NADPH  (cytosol)
   Genes: peg_1932

10. D-Mannose 6-phosphate 1,6-phosphomutase, EC 5.4.2.8
   D-mannose-6-phosphate <-> D-Mannose1-phosphate  (cytosol)
   Genes: peg_1928

11. GDP:D-mannose-1-phosphate guanylyltransferase, EC 2.7.7.22
   D-Mannose1-phosphate + GDP <-> Phosphate + H+ + GDP-mannose  (cytosol)
   Genes: peg_1929

12. GDPmannose 4,6-hydro-lyase, EC 4.2.1.47
   GDP-mannose -> H2O + GDP-4-dehydro-D-rhamnose  (cytosol)
   Genes: peg_1933

13. L-Fucose ketol-isomerase, EC 5.3.1.25, 5.3.1.3
   L-Fucose <-> L-Fuculose  (cytosol)
   Genes: peg_2577

14. ATP:L-fuculose 1-phosphotransferase, EC 2.7.1.51
   L-Fuculose + ATP <-> L-Fuculose1-phosphate + ADP  (cytosol)
   Genes: peg_4069